# C5-Branched dibasic acid metabolism - Bifidobacterium longum NCC2705
KEGG pathway blo00660
Organism: Bifidobacterium longum NCC2705 (Prokaryotes > Bacteria > Actinomycetota > Bifidobacterium)
Derived from the reference map by orthology, which does not show that the pathway is active here.
Class: Metabolism > Carbohydrate metabolism

Isoleucine biosynthesis, pyruvate => 2-oxobutanoate (module M00535, partly present):
1. Pyruvate => (R)-2-Methylmalate. Reaction R07399. No gene is listed for this step.
2. (R)-2-Methylmalate <=> 2-Methylmaleate. (R)-2-Methylmalate <=> 2-Methylmaleate + H2O (R03896, EC 4.2.1.35). Catalysed by 3-isopropylmalate/(R)-2-methylmalate dehydratase large subunit: leuC (BL1262); 3-isopropylmalate/(R)-2-methylmalate dehydratase small subunit: leuD (BL1263).
3. 2-Methylmaleate <=> D-erythro-3-Methylmalate. 2-Methylmaleate + H2O <=> D-erythro-3-Methylmalate (R03898, EC 4.2.1.35). Catalysed by 3-isopropylmalate/(R)-2-methylmalate dehydratase large subunit: leuC; 3-isopropylmalate/(R)-2-methylmalate dehydratase small subunit: leuD.
4. D-erythro-3-Methylmalate <=> 2-Oxobutanoate. 2-Oxobutanoate + CO2 + NADH + H+ <=> D-erythro-3-Methylmalate + NAD+ (R00994, EC 1.1.1.85). Catalysed by 3-isopropylmalate dehydrogenase: leuB (BL1218).

Further reactions:
  Pyruvate => (S)-2-Acetolactate. (S)-2-Acetolactate + CO2 <=> 2 Pyruvate (R00226, EC 2.2.1.6). Catalysed by acetolactate synthase I/II/III large subunit: ilvB (BL0296); acetolactate synthase I/III small subunit: ilvN (BL0297).
  Itaconate <=> Itaconyl-CoA. ATP + Itaconate + CoA <=> ADP + Orthophosphate + Itaconyl-CoA (R02404, EC 6.2.1.5). Catalysed by succinyl-CoA synthetase alpha subunit: sucD (BL0733); succinyl-CoA synthetase beta subunit: sucC (BL0732).
